One subsystem of AGORA2 Klebsiella pneumoniae subsp pneumoniae Ecl8, a genome-scale metabolic model of Klebsiella pneumoniae subsp pneumoniae Ecl8, version 2.01: 69 reactions and 57 genes.
Reactions are grouped by the subsystem they have in other AGORA2 strains.

- 2 Atrazine + O2 <-> 2 Acetone + 2 Deisopropylatrazine in the cytoplasm. Atrazine: acetone transferase, encoded by WP_004898544.1.
- 2 Deethylatrazine + O2 <-> 2 Acetone + 2 Deisopropyldeethylatrazine in the cytoplasm. Deethylatrazine monooxygenase, encoded by WP_004898544.1.
- 2 Deisopropylatrazine + O2 <-> 2 Acetaldehyde + 2 Deisopropyldeethylatrazine in the cytoplasm. Deisopropylatrazine monooxygenase, encoded by WP_004898544.1.
- 2 Atrazine + O2 <-> 2 Acetaldehyde + 2 Deethylatrazine in the cytoplasm. Atrazine: Deethylatrazine methyltransferase, encoded by WP_004898544.1.
- Fluoroacetaldehyde + L-threonine <-> 4-Fluoro-L-threonine + Acetaldehyde in the cytoplasm. fluoroacetaldehyde:L-threonine aldehydetransferase, encoded by WP_004149616.1.
- Aldophosphamide + proton + Nicotinamide adenine dinucleotide - reduced <-> Alcophosphamide + Nicotinamide adenine dinucleotide in the cytoplasm. alcophosphamide:NAD+ oxidoreductase, encoded by WP_004151585.1 or BN373_RS26375 or BN373_RS25315 or BN373_RS10870 or WP_004900746.1 or WP_004901183.1 or BN373_RS02520 or WP_004178400.1 or BN373_RS13715 or BN373_RS01725 or WP_009307654.1 or BN373_RS12615 or WP_004224721.1 or WP_004190773.1 or BN373_RS22975.
- Water + Nicotinamide adenine dinucleotide + o-Formylbenzoic acid <-> 2 proton + Nicotinamide adenine dinucleotide - reduced + Phthalate in the cytoplasm. 2-carboxybenzaldehyde dehydrogenase, encoded by WP_002913227.1 or WP_002920570.1 or BN373_RS02855 or WP_004224920.1 or BN373_RS13015.
- 2-Hydroxy-6-oxo-6-(2-carboxyphenyl)-hexa-2,4-dienoate + Water <-> proton + 2-Oxopent-4-enoate + Phthalate in the cytoplasm. 2-Hydroxy-6-oxo-6-(2-carboxyphenyl)-hexa-2,4-dienoate hydrolase, encoded by BN373_RS05865.
- 2-Hydroxy-6-oxo-(2-aminophenyl)-hexa-2,4-dienoate + Water <-> anthranilate + proton + 2-Oxopent-4-enoate in the cytoplasm. 2-Hydroxy-6-oxo-(2-aminophenyl)-hexa-2,4-dienoate benzoylhydrolase, encoded by BN373_RS05865.
- 2-Hydroxy-6-oxo-octa-2,4-dienoate + Water <-> proton + 2-Oxopent-4-enoate + Propionate in the cytoplasm. 2-Hydroxy-6-oxo-octa-2,4-dienoate acylhydrolase, encoded by BN373_RS05865.
- Cyclohexylamine + Water + O2 -> Cyclohexanone + Hydrogen peroxide + Ammonium in the cytoplasm. Cyclohexylamine:oxygen oxidoreductase (deaminating), encoded by BN373_RS07200 or WP_004144357.1.
- (1-Hydroxycyclohexan-1-yl)acetyl-CoA <-> Acetyl-CoA + Cyclohexanone + proton in the cytoplasm. (1-Hydroxycyclohexan-1-yl)acetyl-CoA cyclohexanone-lyase, encoded by BN373_RS11325 or WP_004898794.1.
- Cyclohexane + proton + Nicotinamide adenine dinucleotide - reduced + O2 -> Cyclohexanol + Water + Nicotinamide adenine dinucleotide in the cytoplasm. Cyclohexane Reductase (NADH), encoded by WP_004898544.1.
- proton + Monochlorobenzene + Nicotinamide adenine dinucleotide - reduced + O2 -> 3-Chloro-cis-1,2-dihydroxycyclohexa-3,5-diene + Nicotinamide adenine dinucleotide in the cytoplasm. Chlorobenzene Reductase, encoded by BN373_RS16510.
- cis-3-Chloro-2-propene-1-ol + Nicotinamide adenine dinucleotide <-> cis-3-Chloroallyl aldehyde + proton + Nicotinamide adenine dinucleotide - reduced in the cytoplasm. cis-3-Chloro-2-propene-1-ol:NAD+ oxidoreductase, encoded by BN373_RS22975 or WP_009307654.1 or BN373_RS12615 or WP_004224721.1 or WP_004190773.1 or BN373_RS10870 or WP_004901183.1 or WP_004900746.1 or BN373_RS02520 or WP_004178400.1 or BN373_RS01725 or BN373_RS13715 or WP_004151585.1 or BN373_RS26375 or BN373_RS25315.
- Cephalosporin C + Water <-> Acetate + Deacetylcephalosporin C + proton in the cytoplasm. Cephalosporin-C acetylhdrolase, encoded by WP_004901889.1.
- Carbazole + proton + Nicotinamide adenine dinucleotide - reduced + O2 -> 2-Aminobiphenyl-2,3-diol + Nicotinamide adenine dinucleotide in the cytoplasm. 9H-carbazole,NADH:oxygen oxidoreductase (2,3-hydroxylating), encoded by BN373_RS16510.
- Dibenzo-p-dioxin + Nicotinamide adenine dinucleotide - reduced + O2 -> Nicotinamide adenine dinucleotide + 2,2,3-Trihydroxydiphenylether in the cytoplasm. Dibenzo-p-dioxin Reductase, encoded by BN373_RS16510.
- 3,4-Dichloroaniline + Malonyl-CoA <-> N-(3,4-Dichlorophenyl)-malonamate + Coenzyme A in the cytoplasm. Malonyl-CoA:3,4-dichloroaniline N-malonyltransferase, encoded by WP_004898529.1 or BN373_RS12465.
- 1,4-Dichlorobenzene + proton + Nicotinamide adenine dinucleotide - reduced + O2 -> 3,6-Dichloro-cis-1,2-dihydroxycyclohexa-3,5-diene + Nicotinamide adenine dinucleotide in the cytoplasm. 1,4-Dichlorobenzene Reductase, encoded by BN373_RS16510.
- Dichloromethane + Water <-> 2 Hydrochloric Acid + formaldehyde in the cytoplasm. Dichloromethane chloride-lyase (chloride-hydrolysing), encoded by WP_002883383.1 or BN373_RS00425 or BN373_RS04470.
- formaldehyde + Mycothiol + Nicotinamide adenine dinucleotide <-> proton + Nicotinamide adenine dinucleotide - reduced + S-Formylmycothiol in the cytoplasm. formaldehyde:NAD+ oxidoreductase (mycothiol-formylating), encoded by WP_002913227.1 or WP_002920570.1 or BN373_RS02855 or BN373_RS13015 or WP_004224920.1.
- 5,6-Dihydro-5-fluorouracil + Water <-> alpha-Fluoro-beta-ureidopropionic acid + proton in the cytoplasm. 5,6-dihydro-5-fluorouracil amidohydrolase, encoded by BN373_RS13870 or BN373_RS08815.
- Dibenzofuran + proton + Nicotinamide adenine dinucleotide - reduced + O2 -> Nicotinamide adenine dinucleotide + 2,2,3-Trihydroxybiphenyl in the cytoplasm. Dibenzofuran Reductase, encoded by BN373_RS16510.
- 5-Deoxy-5-fluorocytidine + Water + proton <-> 5-Deoxy-5-fluorouridine + Ammonium in the cytoplasm. 5-deoxy-5-fluorocytidine aminohydrolase, encoded by BN373_RS19715.
- 2,5-Dioxopiperazine + Water <-> Glycylglycine in the cytoplasm. 2,5-Dioxopiperazine amidohydrolase, encoded by WP_004224757.1.
- Ethylbenzene + proton + Nicotinamide adenine dinucleotide - reduced + O2 -> cis-1,2-Dihydro-3-ethylcatechol + Nicotinamide adenine dinucleotide in the cytoplasm. Ethylbenzene Reductase, encoded by BN373_RS16510.
- Fluorobenzene + proton + Nicotinamide adenine dinucleotide - reduced + O2 -> 1-Fluorocyclohexadiene-cis,cis-1,2-diol + Nicotinamide adenine dinucleotide in the cytoplasm. Fluorobenzene Reductase: NADPH, encoded by BN373_RS16510.
- Fluorobenzene + proton + Nicotinamide adenine dinucleotide - reduced + O2 -> 4-Fluorocyclohexadiene-cis,cis-1,2-diol + Nicotinamide adenine dinucleotide in the cytoplasm. Fluorobenzene Reductase: NADH, encoded by BN373_RS16510.
- 4-Sulfobenzaldehyde + Water + Nicotinamide adenine dinucleotide <-> 4-Sulfobenzoate + 2 proton + Nicotinamide adenine dinucleotide - reduced in the cytoplasm. 4-formylbenzenesulfonate:NAD+ oxidoreductase, encoded by WP_004180137.1.
- 5-Fluorodeoxyuridine + ATP <-> 5-Fluorodeoxyuridine monophosphate + ADP in the cytoplasm. ATP:5-fluorodeoxyuridine 5-phosphotransferase, encoded by WP_002915158.1.
- Diphenylenemethane + proton + Nicotinamide adenine dinucleotide - reduced + O2 -> Diphenylene carbinol + Water + Nicotinamide adenine dinucleotide in the cytoplasm. fluorene,NADH:oxygen oxidoreductase, encoded by BN373_RS16510.
- 5-Fluorouridine + ATP <-> 5-Fluorouridine monophosphate + ADP in the cytoplasm. ATP:5-fluorouridine 5-phosphotransferase, encoded by WP_004900250.1 or BN373_RS05990.
- 5-Fluorouracil + proton + 5-Phospho-alpha-D-ribose 1-diphosphate <-> 5-Fluorouridine monophosphate + Diphosphate in the cytoplasm. 5-fluorouridine monophosphate:diphosphate phospho-alpha-D-ribosyl-transferase, encoded by BN373_RS08380 or WP_002913213.1.
- ATP + Guanidinoethyl methyl phosphate <-> ADP + proton + N-Phosphoguanidinoethyl methyl phosphate in the cytoplasm. ATP:guanidinoethyyl-methyl-phosphate phosphotransferase, encoded by BN373_RS07545.
- 4-Hydroxybenzoylformate + proton <-> 4-Hydroxybenzaldehyde (iJN746) + Carbon dioxide in the cytoplasm. 4-Hydroxybenzoylformate carboxy-lyase, encoded by BN373_RS16500.
- Chloral Hydrate + proton + Nicotinamide adenine dinucleotide - reduced -> Trichloroethanol + Water + Nicotinamide adenine dinucleotide in the cytoplasm. Trichloroethanol:NAD+ Oxidoreductase (EC 1.1.1.1), encoded by BN373_RS22975 or WP_004190773.1 or BN373_RS12615 or WP_004224721.1 or WP_009307654.1 or BN373_RS01725 or WP_004178400.1 or BN373_RS13715 or BN373_RS02520 or WP_004901183.1 or WP_004900746.1 or BN373_RS10870 or BN373_RS25315 or BN373_RS26375 or WP_004151585.1. KEGG R07105.
- 2-Hydroxy-4-hydroxymethyl-benzaldehyde + Water + Nicotinamide adenine dinucleotide <-> 4-Hydroxymethylsalicylate + 2 proton + Nicotinamide adenine dinucleotide - reduced in the cytoplasm. 4-Hydroxymethylsalicylaldehyde: NAD+ Oxidoreductase, encoded by WP_004224920.1 or BN373_RS13015 or WP_002920570.1 or BN373_RS02855 or WP_002913227.1.
- 1-Hydroxy-2-naphthaldehyde + Water + Nicotinamide adenine dinucleotide <-> 1-Hydroxy-2-naphthoate + 2 proton + Nicotinamide adenine dinucleotide - reduced in the cytoplasm. 1-Hydroxy-2-naphthaldehyde: NAD+ Oxidoreductase, encoded by WP_004224920.1 or BN373_RS13015 or BN373_RS02855 or WP_002920570.1 or WP_002913227.1.
- 6-Oxo-2-hydroxycyclohexane-1-carboxyl-CoA + Water <-> 3-Hydroxypimelyl-CoA + proton in the cytoplasm. 2-hydroxy-6-oxocyclohexane-1-carbonyl-CoA hydrolase (decyclizing), encoded by WP_004151123.1 or BN373_RS08965.
- 6-Ketoxycyclohex-1-ene-1-carboxyl-CoA + 2 Water <-> 3-Hydroxypimelyl-CoA + proton in the cytoplasm. 6-oxocyclohex-1-ene-1-carbonyl-CoA hydrolase (decyclizing), encoded by BN373_RS05865.
- 4-Hydroxy-5-phenyltetrahydro-1,3-oxazin-2-one + Nicotinamide adenine dinucleotide <-> 5-Phenyl-1,3-oxazinane-2,4-dione + proton + Nicotinamide adenine dinucleotide - reduced in the cytoplasm. 4-hydroxy-5-phenyltetrahydro-1,3-oxazin-2-one:NAD+ oxidoreductase, encoded by BN373_RS22975 or BN373_RS12615 or WP_004224721.1 or WP_009307654.1 or WP_004190773.1 or WP_004900746.1 or WP_004901183.1 or BN373_RS10870 or WP_004178400.1 or BN373_RS01725 or BN373_RS13715 or BN373_RS02520 or WP_004151585.1 or BN373_RS25315 or BN373_RS26375.
- 3-Isopropylbut-3-enoyl-CoA + Water <-> 3-Isopropylbut-3-enoic acid + Coenzyme A + 2 proton in the cytoplasm. 3-Isopropylbut-3-enoyl-CoA thioesterase, encoded by BN373_RS08965 or WP_004151123.1.
- proton + Nicotinamide adenine dinucleotide - reduced + O2 + p-Cumate -> cis-2,3-Dihydroxy-2,3-dihydro-p-cumate + Nicotinamide adenine dinucleotide in the cytoplasm. 4-isopropylbenzoate:oxygen 2,3-oxidoreductase, encoded by BN373_RS16510.
- 4-Isopropenyl-2-ketocyclohexane-1-carboxyl-CoA + Water <-> 3-Isopropenylpimelyl-CoA + proton in the cytoplasm. 4-Isopropenyl-2-oxy-cyclohexanecarboxyl-CoA Hydrolase, encoded by BN373_RS05865.
- 2-Oxocyclohexane-1-carbonyl-CoA + Water <-> 2 proton + Pimeloyl-CoA in the cytoplasm. 2-Ketocyclohexane-1-carboxyl-CoA Hydrolase, encoded by WP_004151123.1 or BN373_RS08965.
- ATP + Deoxy-5-methylcytidylate <-> 5-Methyldeoxycytidine diphosphate + ADP in the cytoplasm. ATP:5-methyldeoxycytidine-5-phosphate phosphotransferase, encoded by WP_002889306.1.
- Water + 2-Hydroxy-3-methylbenzaldehyde + Nicotinamide adenine dinucleotide <-> 3-Methylsalicylate + 2 proton + Nicotinamide adenine dinucleotide - reduced in the cytoplasm. 3-Methylsalicylaldehyde: NAD+ Oxidoreductase, encoded by WP_004224920.1 or BN373_RS13015 or WP_002920570.1 or BN373_RS02855 or WP_002913227.1.
- proton + Nicotinamide adenine dinucleotide phosphate - reduced + Narbomycin + O2 -> Water + Nicotinamide adenine dinucleotide phosphate + Pikromycin in the cytoplasm. narbomycin,reduced ferredoxin:oxygen oxidoreductase (pikromycin-forming), encoded by WP_004146953.1.
- 1-Naphthaldehyde + Water + Nicotinamide adenine dinucleotide <-> alpha-Naphthoic acid + 2 proton + Nicotinamide adenine dinucleotide - reduced in the cytoplasm. 1-Naphthaldehyde: NAD+ Oxidoreductase, encoded by BN373_RS13015 or WP_004224920.1 or BN373_RS02855 or WP_002920570.1 or WP_002913227.1.
- alpha-Naphthoic acid + proton + Nicotinamide adenine dinucleotide - reduced + O2 -> cis-1,2-Dihydroxy-1,2-dihydro-8-carboxynaphthalene + Nicotinamide adenine dinucleotide in the cytoplasm. 1-Naphthoate Reductase, encoded by BN373_RS16510.
- 2-Naphthaldehyde + Water + Nicotinamide adenine dinucleotide <-> beta-Naphthoic acid + 2 proton + Nicotinamide adenine dinucleotide - reduced in the cytoplasm. 2-Naphthaldehyde: NAD+ Oxidoreductase, encoded by BN373_RS13015 or WP_004224920.1 or BN373_RS02855 or WP_002920570.1 or WP_002913227.1.
- 6-Oxo-2-hydroxy-7-(4-chlorophenyl)-3,8,8-trichloroocta-2E,4E,7E- trienoate + Water <-> 2-(4-Chlorophenyl)-3,3-dichloropropenoate + proton + 2-Hydroxy-3-chloropenta-2,4-dienoate in the cytoplasm. 6-Oxo-2-hydroxy-7-(4-chlorophenyl)-3,8,8-trichloroocta-2E,4E,7E-trienoate hydrolase, encoded by BN373_RS05865.
- 2-Methylbenzoic acid + proton + Nicotinamide adenine dinucleotide - reduced + O2 -> 1,2-Dihydroxy-6-methylcyclohexa-3,5-dienecarboxylate + Nicotinamide adenine dinucleotide in the cytoplasm. o-Toluate Reductase, encoded by BN373_RS16510.
- Water + Penicillin <-> proton + Penicilloic acid in the cytoplasm. Penicillin hydrolase, encoded by BN373_RS13870 or BN373_RS08815.
- Water + Pentanamide <-> Valeric Acid + Ammonium in the cytoplasm. Pentanamide amidohydrolase, encoded by WP_004222839.1.
- Water + Penicillin G -> Benzylpenicilloic acid + proton in the cytoplasm. Penicillin G Hydrolase, encoded by BN373_RS08815 or BN373_RS13870.
- Water + Paraoxon <-> 4-nitrophenolate + Diethylphosphoric acid + proton in the cytoplasm. Paraoxon Hydrolase, encoded by WP_004901536.1 or BN373_RS01540.
- Water + Parathion <-> 4-nitrophenolate + Diethylthiophosphoric acid + proton in the cytoplasm. Parathion Hydrolase, encoded by WP_004901536.1 or BN373_RS01540.
- 2-Phenyl-1,3-propanediol monocarbamate + Nicotinamide adenine dinucleotide <-> 3-Carbamoyl-2-phenylpropionaldehyde + proton + Nicotinamide adenine dinucleotide - reduced in the cytoplasm. 2-phenyl-1,3-propanediol monocarbamate:NAD+ oxidoreductase, encoded by BN373_RS22975 or WP_004190773.1 or WP_004224721.1 or BN373_RS12615 or WP_009307654.1 or WP_004178400.1 or BN373_RS01725 or BN373_RS13715 or BN373_RS02520 or WP_004901183.1 or WP_004900746.1 or BN373_RS10870 or BN373_RS25315 or BN373_RS26375 or WP_004151585.1.
- Styrene oxide <-> phenylacetaldehyde in the cytoplasm. Styrene-oxide isomerase, encoded by WP_002915711.1.
- proton + Nicotinamide adenine dinucleotide - reduced + O2 + Styrene -> Nicotinamide adenine dinucleotide + Styrene cis-glycol in the cytoplasm. Styrene Reductase, encoded by BN373_RS16510.
- proton + Nicotinamide adenine dinucleotide - reduced + O2 + Trichlorobenzene A -> Nicotinamide adenine dinucleotide + 3,4,6-Trichloro-cis-1,2-dihydroxycyclohexa-3,5-diene in the cytoplasm. 1,2,4-Trichlorobenzene Reductase, encoded by BN373_RS16510.
- Nicotinamide adenine dinucleotide + trans-3-Chloro-2-propene-1-ol <-> proton + Nicotinamide adenine dinucleotide - reduced + trans-3-Chloroallyl aldehyde in the cytoplasm. trans-3-Chloro-2-propene-1-ol:NAD+ oxidoreductase, encoded by WP_004224721.1 or BN373_RS12615 or WP_009307654.1 or WP_004190773.1 or BN373_RS22975 or WP_004151585.1 or BN373_RS25315 or BN373_RS26375 or WP_004901183.1 or WP_004900746.1 or BN373_RS10870 or BN373_RS13715 or WP_004178400.1 or BN373_RS01725 or BN373_RS02520.
- Hydroxymethylbenzene|Phenylcarbinol|Phenylmethanol|Benzenemethanol|alpha-Hydroxytoluene|Benzyl alcohol + Oxidized ferredoxin + Water <-> Reduced ferredoxin + O2 + Toluene in the cytoplasm. toluene, ferredoxin:oxygen oxidoreductase, encoded by WP_004898544.1.
- 6-Thioinosine 5-monophosphate + Water + Nicotinamide adenine dinucleotide <-> 6-Thioxanthine 5-monophosphate + proton + Nicotinamide adenine dinucleotide - reduced in the cytoplasm. 6-thioinosine 5-monophosphate:NAD+ oxidoreductase, encoded by WP_004151980.1.
- Nicotinamide adenine dinucleotide - reduced + O2 + Toluene-4-sulfonate -> 4-Methylcatechol + Nicotinamide adenine dinucleotide + Sulfite in the cytoplasm. toluene-4-sulfonate,NADH:oxygen oxidoreductase (3,4-hydroxylating, sulfite-forming), encoded by BN373_RS16510.
- proton + Nicotinamide adenine dinucleotide phosphate - reduced + O2 + Toluate -> cis-1,2-Dihydroxy-4-methylcyclohexa-3,5-diene-1-carboxylate + Nicotinamide adenine dinucleotide phosphate in the cytoplasm. Toluate Reductase, encoded by BN373_RS16510.
- ATP + Viomycin <-> ADP + proton + O-Phosphoviomycin in the cytoplasm. ATP:viomycin O-phosphotransferase, encoded by WP_002884819.1 or BN373_RS24235.

Subsystem: Xenobiotics metabolism